One subsystem of EMBL GEMs Leuconostoc lactis WiKim40, a genome-scale metabolic model of Leuconostoc lactis WiKim40: 4 reactions and 3 genes.
The model file names no subsystems; reactions are grouped by the subsystem or pathway that their identifiers have in BiGG, VMH, KEGG or MetaCyc, so a group may be only a fragment of its pathway.

- L-Malate + NAD+ → CO2 + NADH + Pyruvate in the cytosol. Malic enzyme (NAD) (EC 1.1.1.39), encoded by WP_068849807.1.
- H2O + Diphosphate → H+ + 2 Phosphate in the cytosol. Inorganic diphosphatase (EC 3.6.1.1), encoded by WP_029509481.1 or WP_068852321.1.
- H2O + Inorganic triphosphate → H+ + Phosphate + Diphosphate in the cytosol. Inorganic triphosphatase (EC 3.6.1.25), encoded by WP_029509481.1.
- CO2 + H2O + Phosphoenolpyruvate → H+ + Oxaloacetate + Phosphate in the cytosol. Phosphoenolpyruvate carboxylase (EC 4.1.1.31), no gene assigned.

Subsystem: Anaplerotic Reactions